One subsystem of AGORA2 Escherichia coli DEC13D, a genome-scale metabolic model of Escherichia coli DEC13D, version 2.01: 3 reactions and 1 gene.

- 3-Fluorocyclohexadiene-cis,cis-1,2-diol-1-carboxylate + NAD+ => 3-Fluorocatechol + CO2 + NADH in the cytosol. 3-fluorocyclohexadiene-cis,cis-1,2-diol-1-carboxylate:NAD+oxidoreductase (decarboxylating), encoded by WP_000347652.1.
- 4-Fluorocyclohexadiene-cis,cis-1,2-diol-1-carboxylate + NAD+ <=> 4-Fluorocatechol + CO2 + NADH in the cytosol. 4-fluorocyclohexadiene-cis,cis-1,2-diol-1-carboxylate:NAD+oxidoreductase (decarboxylating), encoded by WP_000347652.1.
- 5-Fluorocyclohexadiene-cis,cis-1,2-diol-1-carboxylate + NAD+ <=> 4-Fluorocatechol + CO2 + NADH in the cytosol. 5-Fluorocyclohexadiene-cis,cis-1,2-diol-1-carboxylate:NAD+oxidoreductase (decarboxylating), encoded by WP_000347652.1.

Subsystem: Fluorobenzoate degradation